# Styrene degradation - Listeria monocytogenes SLCC2372 (serotype 1/2c)
KEGG pathway lmx00643
Organism: Listeria monocytogenes SLCC2372 (serotype 1/2c) (Prokaryotes > Bacteria > Bacilli > Listeria)
The steps and any description are KEGG's general ones. This genome's genes are matched to them by orthology.
Class: Metabolism > Xenobiotics biodegradation and metabolism

## Reactions
- Lactoyl-CoA => (S)-Lactate. Lactoyl-CoA + Acetate <=> (S)-Lactate + Acetyl-CoA (R05508, EC 2.8.3.1). Catalysed by propionate CoA-transferase: pct (LMOSLCC2372_2240).
- Acrylamide => Acrylic acid. Acrylic acid + Ammonia <=> Acrylamide + H2O (R05551, EC 3.5.1.4). Catalysed by amidase: LMOSLCC2372_0859, LMOSLCC2372_2669.
- 3-Vinylcatechol => 2-Hydroxy-6-oxoocta-2,4,7-trienoate. 3-Vinylcatechol + Oxygen <=> 2-Hydroxy-6-oxoocta-2,4,7-trienoate (R05404, EC 1.13.11.2). Catalysed by catechol 2,3-dioxygenase: LMOSLCC2372_0656.
- 2-Phenylacetamide => Phenylacetic acid. 2-Phenylacetamide + H2O <=> Phenylacetic acid + Ammonia (R02540, EC 3.5.1.4). Catalysed by amidase: LMOSLCC2372_0859, LMOSLCC2372_2669.
